One subsystem of Model Exported from COBRA Toolbox (hongzhonglu/yeast_GEM_multi_omics_analysis), a genome-scale metabolic model of Saccharomyces cerevisiae S288C: 8 reactions and 7 genes.

- ATP + N-acetyl-L-glutamate → ADP + N-acetyl-L-gamma-glutamyl phosphate in the cytoplasm. acetylglutamate kinase, encoded by ARG56 [YER069W].
- H+ + N-acetyl-L-gamma-glutamyl phosphate + NADPH → 2-acetamido-5-oxopentanoate + NADP(+) + phosphate in the cytoplasm. N-acetyl-g-glutamyl-phosphate reductase, encoded by ARG56 [YER069W].
- 2-acetamido-5-oxopentanoate + L-glutamate → 2-oxoglutarate + N(2)-acetyl-L-ornithine in the cytoplasm. acteylornithine transaminase, encoded by ARG8 [YOL140W].
- L-glutamate + N(2)-acetyl-L-ornithine → N-acetyl-L-glutamate + ornithine in the cytoplasm. ornithine transacetylase, encoded by ARG7 [YMR062C].
- H2O + L-arginine → ornithine + urea in the cytoplasm. arginase, encoded by CAR1 [YPL111W].
- carbamoyl phosphate + ornithine → H+ + L-citrulline + phosphate in the cytoplasm. ornithine carbamoyltransferase, encoded by ARG3 [YJL088W].
- ATP + L-aspartate + L-citrulline ⇌ (N(omega)-L-arginino)succinic acid + AMP + diphosphate + H+ in the cytoplasm. argininosuccinate synthase, encoded by ARG1 [YOL058W]. MetaNetX ID curated (PR #220)
- (N(omega)-L-arginino)succinic acid ⇌ fumarate + L-arginine in the cytoplasm. argininosuccinate lyase, encoded by ARG4 [YHR018C]. MetaNetX ID curated (PR #220)

Genes: ARG56, ARG8, CAR1, ARG4, ARG1, ARG3, ARG7

Subsystem: Arginine biosynthesis